One subsystem of Stanieria-Cyanosphaera (paromita98/RECONSTRUCTION-OF-GENOME-SCALE-METABOLIC-MODEL), a genome-scale metabolic model of Stanieria cyanosphaera: 54 reactions and 9 genes.

reaction | equation | compartment | EC | gene rule | PMID
(3R)-3-Hydroxybutanoyl-[acyl-carrier-protein] hydro-lyase | (R)-3-Hydroxybutanoyl-[acyl-carrier protein] => H2O + But-2-enoyl-[acyl-carrier protein] | cytosol | 4.2.1.59, 4.2.1.58, 4.2.1.60, 4.2.1.61 | - | -
3-hydroxyacyl-[acyl-carrier-protein] dehydratase (n-C4:0) | (R)-3-Hydroxyacyl-[acyl-carrier protein] <=> H2O + But-2-enoyl-[acyl-carrier protein] | cytosol | 4.2.1.59, 4.2.1.58, 4.2.1.60, 4.2.1.61 | - | -
(3R)-3-Hydroxybutanoyl-[acyl-carrier-protein] hydro-lyase | D-3-Hydroxyhexanoyl-[acp] <=> H2O + (2E)-Hexenoyl-[acp] | cytosol | 2.3.1.86 | NC_019748_1_245773_247245 | -
Hexanoyl-[acyl-carrier protein]:oxoacyl- and enoyl-reducing and thioester-hydrolysing) | H+ + NADPH + (2E)-Hexenoyl-[acp] => NADP + Hexanoyl-ACP | cytosol | 2.3.1.86, 2.3.1.85 | NC_019748_1_245773_247245 or NC_019748_1_2806636_2807397 | -
hexanoyl-[acyl-carrier protein]:malonyl-[acyl-carrier-protein] C-acyltransferase (decarboxylating) | H+ + Hexanoyl-ACP + Malonyl-acyl-carrierprotein- => CO2 + 3-oxooctanoyl-acp + ACP | cytosol | 2.3.1.179, 2.3.1.41 | NC_019748_1_1023802_1025031 or NC_019748_1_1466437_1467402 or NC_019748_1_245773_247245 | -
(3R)-3-Hydroxyoctanoyl-[acyl-carrier-protein]:NADP+ oxidoreductase | NADP + (R)-3-Hydroxyoctanoyl-[acyl-carrier protein] <=> H+ + NADPH + 3-oxooctanoyl-acp | cytosol | 2.3.1.86 | NC_019748_1_245773_247245 or NC_019748_1_2458423_2459154 | -
(3R)-3-Hydroxypalmitoyl-[acyl-carrier-protein] hydro-lyase | R-3-hydroxypalmitoyl-acyl-carrierprotein- <=> H2O + (2E)-Hexadecenoyl-[acp] | cytosol | 2.3.1.86 | NC_019748_1_245773_247245 | -
trans hexadecenoyl-[acp] reductase (NADPH, B-specific) | H+ + NADPH + (2E)-Hexadecenoyl-[acp] <=> NADP + Palmitoyl-ACP | cytosol | 1.3.1.39, 1.3.1.10 | NC_019748_1_2806636_2807397 | -
3-oxoacyl-[acyl-carrier-protein] synthase (n-C18:0) | H+ + Malonyl-acyl-carrierprotein- + Palmitoyl-ACP => CO2 + ACP + 3-Oxooctadecanoyl-[acyl-carrier protein] | cytosol | 2.3.1.179, 2.3.1.41 | NC_019748_1_1023802_1025031 | -
3-oxoacyl-[acyl-carrier-protein] reductase (n-C18:0) | H+ + NADPH + 3-Oxooctadecanoyl-[acyl-carrier protein] <=> NADP + R-3-Hydroxyoctadecanoyl-acyl-carrierprotein- | cytosol | 1.1.1.100 | NC_019748_1_2458423_2459154 | -
3-hydroxyacyl-[acyl-carrier-protein] dehydratase (n-C18:0) | R-3-Hydroxyoctadecanoyl-acyl-carrierprotein- => H2O + trans-octadec-2-enoyl-[acyl-carrier protein] | cytosol | 4.2.1.59, 4.2.1.58, 4.2.1.60, 4.2.1.61 | - | -
(3R)-3-Hydroxybutanoyl-[acyl-carrier-protein] hydro-lyase | (R)-3-Hydroxyoctanoyl-[acyl-carrier protein] => H2O + (2E)-Octenoyl-[acp] | cytosol | 2.3.1.86 | NC_019748_1_245773_247245 | -
Octanoyl-[acyl-carrier protein]:malonyl-CoA C-acyltransferase(decarboxylating, oxoacyl- and enoyl-reducing and thioester-hydrolysing) | H+ + NADPH + (2E)-Octenoyl-[acp] => NADP + Octanoyl-ACP | cytosol | 2.3.1.86, 2.3.1.85 | NC_019748_1_245773_247245 or NC_019748_1_2806636_2807397 | -
Octanoyl-[acyl-carrier protein]:malonyl-[acyl-carrier-protein] C-acyltransferase (decarboxylating) | H+ + Octanoyl-ACP + Malonyl-acyl-carrierprotein- => CO2 + 3-oxodecanoyl-acp + ACP | cytosol | 2.3.1.179, 2.3.1.41 | NC_019748_1_1023802_1025031 or NC_019748_1_1466437_1467402 or NC_019748_1_245773_247245 | -
(3R)-3-Hydroxydecanoyl-[acyl-carrier-protein]:NADP+ oxidoreductase | H+ + NADPH + 3-oxodecanoyl-acp => NADP + (R)-3-Hydroxydecanoyl-[acyl-carrier protein] | cytosol | 2.3.1.86 | NC_019748_1_245773_247245 or NC_019748_1_2458423_2459154 | -
(3R)-3-Hydroxybutanoyl-[acyl-carrier-protein] hydro-lyase | (R)-3-Hydroxydecanoyl-[acyl-carrier protein] <=> H2O + (2E)-Decenoyl-[acp] | cytosol | 2.3.1.86 | NC_019748_1_245773_247245 | -
fatty-acyl-ACP hydrolase | H2O + Octanoyl-ACP => H+ + ACP + octanoate | cytosol | 3.1.2.14 | - | -
(3R)-3-Hydroxypalmitoyl-[acyl-carrier-protein] hydro-lyase | HMA <=> H2O + (2E)-Tetradecenoyl-[acp] | cytosol | 2.3.1.86 | NC_019748_1_245773_247245 | -
(3R)-3-Hydroxypalmitoyl-[acyl-carrier-protein]:NADP+ oxidoreductase | NADP + R-3-hydroxypalmitoyl-acyl-carrierprotein- <=> H+ + NADPH + 3-oxohexadecanoyl-acp | cytosol | 2.3.1.86 | NC_019748_1_245773_247245 or NC_019748_1_2458423_2459154 | -
(3R)-3-Hydroxyhexanoyl-[acyl-carrier-protein]:NADP+ oxidoreductase | NADP + D-3-Hydroxyhexanoyl-[acp] <=> H+ + NADPH + 3-Oxohexanoyl-[acp] | cytosol | 2.3.1.86 | NC_019748_1_245773_247245 or NC_019748_1_2458423_2459154 | -
(3R)-3-Hydroxybutanoyl-[acyl-carrier protein]:NADP+ oxidoreductase | NADP + (R)-3-Hydroxybutanoyl-[acyl-carrier protein] <=> H+ + NADPH + Acetoacetyl-ACP | cytosol | 2.3.1.86 | NC_019748_1_245773_247245 or NC_019748_1_2458423_2459154 | -
(3R)-3-Hydroxydodecanoyl-[acyl-carrier-protein]:NADP+ oxidoreductase | NADP + D-3-Hydroxydodecanoyl-[acp] <=> H+ + NADPH + 3-oxododecanoyl-acp | cytosol | 2.3.1.86 | NC_019748_1_245773_247245 or NC_019748_1_2458423_2459154 | -
(3R)-3-Hydroxytetradecanoyl-[acyl-carrier-protein]:NADP+ oxidoreductase | NADP + HMA <=> H+ + NADPH + 3-oxotetradecanoyl-acp | cytosol | 2.3.1.86 | NC_019748_1_245773_247245 or NC_019748_1_2458423_2459154 | -
Tetradecanoyl-[acyl-carrier protein]:malonyl-[acyl-carrier-protein] C-acyltransferase (decarboxylating) | H+ + Myristoyl-ACP + Malonyl-acyl-carrierprotein- => CO2 + 3-oxohexadecanoyl-acp + ACP | cytosol | 2.3.1.179, 2.3.1.41 | NC_019748_1_1023802_1025031 or NC_019748_1_1466437_1467402 or NC_019748_1_245773_247245 | -
butyryl-[acyl-carrier protein]:malonyl-[acyl-carrier-protein] C-acyltransferase (decarboxylating) | H+ + Butyryl-ACP + Malonyl-acyl-carrierprotein- => CO2 + 3-Oxohexanoyl-[acp] + ACP | cytosol | 2.3.1.179, 2.3.1.41 | NC_019748_1_1023802_1025031 or NC_019748_1_1466437_1467402 or NC_019748_1_245773_247245 | -
Decanoyl-[acyl-carrier protein]:malonyl-[acyl-carrier-protein] C-acyltransferase (decarboxylating) | H+ + Decanoyl-ACP + Malonyl-acyl-carrierprotein- => CO2 + 3-oxododecanoyl-acp + ACP | cytosol | 2.3.1.179, 2.3.1.41 | NC_019748_1_1023802_1025031 or NC_019748_1_1466437_1467402 or NC_019748_1_245773_247245 | -
Dodecanoyl-[acyl-carrier protein]: malonyl-CoA C-acyltransferase(decarboxylating, oxoacyl- and enoyl-reducing and thioester-hydrolysing) | H+ + NADPH + (2E)-Dodecenoyl-[acp] => NADP + Dodecanoyl-ACP | cytosol | 2.3.1.86, 2.3.1.85 | NC_019748_1_245773_247245 or NC_019748_1_2806636_2807397 | -
dodecanoyl-[acyl-carrier-protein]:malonyl-[acyl-carrier-protein] C-acyltransferase (decarboxylating) | H+ + Dodecanoyl-ACP + Malonyl-acyl-carrierprotein- => CO2 + 3-oxotetradecanoyl-acp + ACP | cytosol | 2.3.1.179, 2.3.1.41 | NC_019748_1_1023802_1025031 or NC_019748_1_1466437_1467402 or NC_019748_1_245773_247245 | -
Dodecanoyl-[acyl-carrier-protein] hydrolase | H2O + Dodecanoyl-ACP => H+ + ACP + ddca | cytosol | 3.1.2.21 | NC_019748_1_3321211_3323508 or NC_019748_1_4736581_4734368 or NC_019765_1_283490_285493 or NC_019765_1_302594_305059 | -
Acyl-[acyl-carrier protein]:NADP+ oxidoreductase (A-specific) | H+ + NADPH + trans-2,3-Dehydroacyl-[acyl-carrier protein] => NADP + Acyl-[acyl-carrier protein] | cytosol | 1.3.1.39, 1.3.1.10 | NC_019748_1_2806636_2807397 | -
(3R)-3-Hydroxypalmitoyl-[acyl-carrier protein] hydro-lyase | R-3-hydroxypalmitoyl-acyl-carrierprotein- <=> H2O + 2-Hexadecenoyl-[acyl-carrier protein] | cytosol | 4.2.1.59, 4.2.1.58, 4.2.1.60, 4.2.1.61 | - | -
3-oxoacyl-[acyl-carrier-protein] synthase (n-C12:1) | H+ + Malonyl-acyl-carrierprotein- + cis-dec-3-enoyl-[acyl-carrier protein] => CO2 + ACP + 3-oxo-cis-dodec-5-enoyl-[acyl-carrier protein] | cytosol | 2.3.1.179, 2.3.1.41 | NC_019748_1_1023802_1025031 | -
3-oxoacyl-[acyl-carrier-protein] reductase (n-C12:1) | H+ + NADPH + 3-oxo-cis-dodec-5-enoyl-[acyl-carrier protein] <=> NADP + (R)-3-hydroxy-cis-dodec-5-enoyl-[acyl-carrier protein] | cytosol | 1.1.1.100 | NC_019748_1_2458423_2459154 | -
3-hydroxyacyl-[acyl-carrier-protein] dehydratase (n-C12:1) | (R)-3-hydroxy-cis-dodec-5-enoyl-[acyl-carrier protein] => H2O + trans-3-cis-5-dodecenoyl-[acyl-carrier protein] | cytosol | 4.2.1.59, 4.2.1.58, 4.2.1.60, 4.2.1.61 | - | -
3-oxoacyl-[acyl-carrier-protein] synthase (n-C14:1) | H+ + Malonyl-acyl-carrierprotein- + cis-dodec-5-enoyl-[acyl-carrier protein] => CO2 + ACP + 3-oxo-cis-myristol-7-eoyl-[acyl-carrier protein] | cytosol | 2.3.1.179, 2.3.1.41 | NC_019748_1_1023802_1025031 | -
3-oxoacyl-[acyl-carrier-protein] reductase (n-C14:1) | H+ + NADPH + 3-oxo-cis-myristol-7-eoyl-[acyl-carrier protein] <=> NADP + (R)-3-hydroxy-cis-myristol-7-eoyl-[acyl-carrier protein] | cytosol | 1.1.1.100 | NC_019748_1_2458423_2459154 | -
3-hydroxyacyl-[acyl-carrier-protein] dehydratase (n-C14:1) | (R)-3-hydroxy-cis-myristol-7-eoyl-[acyl-carrier protein] => H2O + trans-3-cis-7-myristoleoyl-[acyl-carrier protein] | cytosol | 4.2.1.59, 4.2.1.58, 4.2.1.60, 4.2.1.61 | - | -
3-oxoacyl-[acyl-carrier-protein] synthase (n-C16:1) | H+ + Malonyl-acyl-carrierprotein- + Tetradecenoyl-ACP => CO2 + ACP + 3-oxo-cis-palm-9-eoyl-[acyl-carrier protein] | cytosol | 2.3.1.179, 2.3.1.41 | NC_019748_1_1023802_1025031 | -
3-oxoacyl-[acyl-carrier-protein] reductase (n-C16:1) | H+ + NADPH + 3-oxo-cis-palm-9-eoyl-[acyl-carrier protein] <=> NADP + (R)-3-hydroxy-cis-palm-9-eoyl-[acyl-carrier protein] | cytosol | 1.1.1.100 | NC_019748_1_2458423_2459154 | -
3-hydroxyacyl-[acyl-carrier-protein] dehydratase (n-C16:1) | (R)-3-hydroxy-cis-palm-9-eoyl-[acyl-carrier protein] => H2O + trans-3-cis-9-palmitoleoyl-[acyl-carrier protein] | cytosol | 4.2.1.59, 4.2.1.58, 4.2.1.60, 4.2.1.61 | - | -
3-oxoacyl-[acyl-carrier-protein] synthase (n-C18:1) | H+ + Malonyl-acyl-carrierprotein- + Hexadecenoyl-ACP => CO2 + ACP + 3-oxo-cis-vacc-11-enoyl-[acyl-carrier protein] | cytosol | 2.3.1.179, 2.3.1.41 | NC_019748_1_1023802_1025031 | -
3-oxoacyl-[acyl-carrier-protein] reductase (n-C18:1) | H+ + NADPH + 3-oxo-cis-vacc-11-enoyl-[acyl-carrier protein] <=> NADP + (R)-3-hydroxy-cis-vacc-11-enoyl-[acyl-carrier protein] | cytosol | 1.1.1.100 | NC_019748_1_2458423_2459154 | -
3-hydroxyacyl-[acyl-carrier-protein] dehydratase (n-C18:1) | (R)-3-hydroxy-cis-vacc-11-enoyl-[acyl-carrier protein] => H2O + trans-3-cis-11-vacceoyl-[acyl-carrier protein] | cytosol | 4.2.1.59, 4.2.1.58, 4.2.1.60, 4.2.1.61 | - | -
fatty-acyl-ACP hydrolase | H2O + Decanoyl-ACP => H+ + ACP + Decanoate | cytosol | 3.1.2.14 | - | -
fatty-acyl-ACP hydrolase | H2O + Myristoyl-ACP => H+ + ACP + Myristic acid | cytosol | 3.1.2.14 | - | -
fatty-acyl-ACP hydrolase | H2O + Octadecanoyl-ACP => H+ + ACP + ocdca | cytosol | 3.1.2.14 | - | -
b-ketoacyl synthetase (Iso-C14:0) | 12 H+ + 8 NADPH + 4 Malonyl-acyl-carrierprotein- + Iso-C6:0 ACP => 4 H2O + 4 CO2 + 8 NADP + 4 ACP + Iso-C14:0 ACP | cytosol | 2.3.1.179, 2.3.1.41 | NC_019748_1_1023802_1025031 | -
b-ketoacyl synthetase (Iso-C15:0) | 12 H+ + 8 NADPH + 4 Malonyl-acyl-carrierprotein- + Iso-C7:0 ACP => 4 H2O + 4 CO2 + 8 NADP + 4 ACP + iso-C15:0 ACP | cytosol | 2.3.1.179, 2.3.1.41 | NC_019748_1_1023802_1025031 | -
b-ketoacyl synthetase (C15:0) | 15 H+ + 10 NADPH + 5 Malonyl-acyl-carrierprotein- + Fatty Acid (n-C5:0 ACP) => 5 H2O + 5 CO2 + 10 NADP + 5 ACP + pentadecanoyl-ACP (n-C15:0ACP) | cytosol | 2.3.1.179, 2.3.1.41 | NC_019748_1_1023802_1025031 | -
b-ketoacyl synthetase (Iso-C16:0) | 15 H+ + 10 NADPH + 5 Malonyl-acyl-carrierprotein- + Iso-C6:0 ACP => 5 H2O + 5 CO2 + 10 NADP + 5 ACP + Iso-C16:0 ACP | cytosol | 2.3.1.179, 2.3.1.41 | NC_019748_1_1023802_1025031 | -
b-ketoacyl synthetase (C17:0) | 18 H+ + 12 NADPH + 6 Malonyl-acyl-carrierprotein- + Fatty Acid (n-C5:0 ACP) => 6 H2O + 6 CO2 + 12 NADP + 6 ACP + heptadecanoyl-ACP (n-C17:0ACP) | cytosol | 2.3.1.179, 2.3.1.41 | NC_019748_1_1023802_1025031 | -
MALONYL-ACPDECARBOX-RXN | H+ + Malonyl-acyl-carrierprotein- => CO2 + Acetyl-ACP | cytosol | 2.3.1.179, 2.3.1.41 | NC_019748_1_1023802_1025031 | -
Acyl-[acyl-carrier-protein]:malonyl-[acyl-carrier-protein] C-acyltransferase (decarboxylating) | H+ + Malonyl-acyl-carrierprotein- + Acetyl-ACP => CO2 + Acetoacetyl-ACP + ACP | cytosol | 2.3.1.179, 2.3.1.41 | NC_019748_1_1023802_1025031 or NC_019748_1_1466437_1467402 or NC_019748_1_245773_247245 | -
RXN-9548 | H2O + Stearoyl-[acyl-carrier protein] => H+ + ACP + ocdca | cytosol | 3.1.2.14 | - | -

Subsystem: tetradecanoate biosynthesis (mitochondria)